Methane metabolism in Ruminococcus bromii L2-63
Subsystem of Path2Models BMID000000142480, a genome-scale metabolic model of Ruminococcus bromii L2-63. It holds 15 reactions and 16 genes.
The model assigns no subsystems; reactions are grouped by the KEGG pathway of their KEGG reaction, so a group may be only a fragment of its pathway. Arrows are two-way because the pipeline did not curate directions.

reaction | equation | compartment | EC | gene rule | PMID
ATP:D-fructose-6-phosphate 1-phosphotransferase | H(+) + D-fructofuranose 1,6-bisphosphate(4-) + ADP <-> ATP + beta-D-fructofuranose 6-phosphate(2-) | intracellular | 2.7.1.11 | RBR_07600 or RBR_15040 or RBR_00180 | -
D-Fructose-1,6-bisphosphate 1-phosphohydrolase | H2O + D-fructofuranose 1,6-bisphosphate(4-) <-> beta-D-fructofuranose 6-phosphate(2-) + phosphate | intracellular | 3.1.3.11 | RBR_00180 or RBR_07600 or RBR_15040 | -
3-Phosphoserine:2-oxoglutarate aminotransferase | 2-oxoglutarate + O-phospho-L-serine <-> 3-phospho-hydroxypyruvate + L-glutamate | intracellular | 2.6.1.52 | RBR_04670 | -
3-Phospho-D-glycerate:NAD+ 2-oxidoreductase | H(+) + NADH(2-) + 3-phospho-hydroxypyruvate <-> 3-phospho-D-glycerate + NAD(+) | intracellular | 1.1.1.95 | RBR_04660 | -
2-Phospho-D-glycerate 2,3-phosphomutase | 3-phospho-D-glycerate <-> 2-phospho-D-glycerate | intracellular | 5.4.2.1, 5.4.2.4 | RBR_02390 or RBR_09380 or RBR_17740 | -
2-phospho-D-glycerate hydro-lyase (phosphoenolpyruvate-forming) | H2O + phosphoenolpyruvate <-> 2-phospho-D-glycerate | intracellular | 4.2.1.11 | RBR_11860 | -
acetyl-CoA:phosphate acetyltransferase | CoA + acetyl phosphate(2-) <-> acetyl-CoA(4-) + phosphate | intracellular | 2.3.1.8 | RBR_01900 | -
Acetate:CoA ligase (AMP-forming) | diphosphate(3-) + AMP + acetyl-CoA(4-) <-> CoA + acetate + ATP | intracellular | 6.2.1.1 | RBR_06300 | -
ATP:acetate phosphotransferase | acetyl phosphate(2-) + ADP <-> acetate + ATP | intracellular | 2.7.2.1, 2.7.2.15 | RBR_03910 | -
pyruvate:ferredoxin 2-oxidoreductase (CoA-acetylating) | H(+) + CO(2) + reduced ferredoxin + acetyl-CoA(4-) <-> CoA + oxidized ferredoxin + pyruvate | intracellular | 1.2.7.-, 1.2.7.1 | RBR_07260 | -
ATP:pyruvate,water phosphotransferase | H2O + pyruvate + ATP <-> 2 H(+) + AMP + phosphoenolpyruvate + phosphate | intracellular | 2.7.9.2 | RBR_08310 | -
phosphate:oxaloacetate carboxy-lyase (adding phosphate;phosphoenolpyruvate-forming) | H(+) + oxaloacetate + phosphate <-> CO(2) + H2O + phosphoenolpyruvate | intracellular | 4.1.1.31 | RBR_01860 | -
5,10-Methylenetetrahydrofolate:glycine hydroxymethyltransferase | (6R)-5,10-methylenetetrahydrofolate + H2O + glycine <-> L-serine + (6S)-5,6,7,8-tetrahydrofolate | intracellular | 2.1.2.1 | RBR_07650 | -
5,10-methylenetetrahydromethanopterin:glycine hydroxymethyltransferase | H2O + glycine + 5,10-methylenetetrahydromethanopterin(3-) <-> L-serine + 5,6,7,8-tetrahydromethanopterin(3-) | intracellular | 2.1.2.-, 2.1.2.1 | RBR_07650 | -
L-Serine:glyoxylate aminotransferase | L-serine + glyoxylate <-> glycine + 3-hydroxypyruvate | intracellular | 2.6.1.45 | RBR_07650 | -